Glycolysis/gluconeogenesis in Collinsella sp MS5
Subsystem of AGORA2 Collinsella sp MS5, a genome-scale metabolic model of Collinsella sp MS5, version 2.01. It holds 21 reactions and 27 genes.

- Ethanol + NAD+ <=> Acetaldehyde + H+ + NADH in the cytosol. alcohol dehydrogenase (ethanol) (EC 1.1.1.1, 1.1.1.71), encoded by BN1071_RS05365 or BN1071_RS06910 or BN1071_RS07310 or BN1071_RS00675 or BN1071_RS06905 or BN1071_RS07450.
- Acetaldehyde + H2O + NAD+ => Acetate + 2 H+ + NADH in the cytosol. Aldehyde Dehydrogenase (Acetaldehyde, NAD) (EC 1.2.1.3, 1.2.1.5), encoded by BN1071_RS07445.
- ATP + D-Glucose 1-phosphate + H+ => ADP alpha-D-glucoside(2-) + Diphosphate in the cytosol. glucose-1-phosphate adenylyltransferase (EC 2.7.7.27), encoded by BN1071_RS05400 and BN1071_RS05395.
- ATP + D-glucose => ADP + D-Glucose 6-phosphate + H+ in the cytosol. Hexokinase (D-Glucose:ATP) (EC 2.7.1.1, 2.7.1.2), encoded by BN1071_RS08645 or BN1071_RS00110.
- D-Glucose 6-phosphate <=> beta-D-glucose 6-phosphate in the cytosol. alpha-D-Glucose 6-phosphate ketol-isomerase (EC 5.3.1.9), encoded by BN1071_RS06290.
- beta-D-glucose 6-phosphate <=> D-Fructose 6-phosphate in the cytosol. beta-D-Glucose 6-phosphate ketol-isomerase (EC 5.3.1.9), encoded by BN1071_RS06290.
- ATP + D-Fructose 6-phosphate => ADP + D-Fructose 1,6-bisphosphate + H+ in the cytosol. Phosphofructokinase (EC 2.7.1.11), encoded by BN1071_RS04225.
- D-Fructose 1,6-bisphosphate <=> Dihydroxyacetone phosphate + Glyceraldehyde 3-phosphate in the cytosol. Fructose-Bisphosphate Aldolase (EC 4.1.2.13), encoded by BN1071_RS01430 or BN1071_RS06915 or BN1071_RS03775 or BN1071_RS00700.
- Dihydroxyacetone phosphate <=> Glyceraldehyde 3-phosphate in the cytosol. Triose-Phosphate Isomerase (EC 5.3.1.1), encoded by BN1071_RS00445 or BN1071_RS00225.
- Glyceraldehyde 3-phosphate + NAD+ + phosphate <=> 3-Phospho-D-glyceroyl phosphate + H+ + NADH in the cytosol. Glyceraldehyde-3-Phosphate Dehydrogenase (EC 1.2.1.12, 1.2.1.59), encoded by BN1071_RS00435.
- 3-Phospho-D-glycerate + ATP <=> 3-Phospho-D-glyceroyl phosphate + ADP in the cytosol. Phosphoglycerate Kinase (EC 2.7.2.3), encoded by BN1071_RS00440.
- D-Fructose 1,6-bisphosphate + H2O => D-Fructose 6-phosphate + phosphate in the cytosol. Fructose-Bisphosphatase (EC 3.1.3.11), encoded by BN1071_RS04000.
- D-Glucose 6-phosphate <=> D-Fructose 6-phosphate in the cytosol. Glucose-6-Phosphate Isomerase (EC 5.3.1.9), encoded by BN1071_RS06290.
- D-Glucose 1-phosphate <=> D-Glucose 6-phosphate in the cytosol. Phosphoglucomutase (EC 5.4.2.2, 5.4.2.5, 5.4.2.8), no gene assigned.
- ATP + beta D-glucose => ADP + beta-D-glucose 6-phosphate + H+ in the cytosol. ATPD-glucose 6-phosphotransferase (EC 2.7.1.1), encoded by BN1071_RS08645 or BN1071_RS00110.
- L-lactate + NAD+ <=> H+ + NADH + Pyruvate in the cytosol. L-Lactate Dehydrogenase (EC 1.1.1.27), encoded by BN1071_RS03930 or BN1071_RS08510.
- ATP + phosphate + Pyruvate => AMP + H+ + Phosphoenolpyruvate + Diphosphate in the cytosol. Pyruvate,phosphate dikinase. (EC 2.7.9.1), encoded by BN1071_RS04920.
- ADP + H+ + Phosphoenolpyruvate => ATP + Pyruvate in the cytosol. Pyruvate Kinase (EC 2.7.1.40), encoded by BN1071_RS08330.
- ATP + D-Tagatose 6-phosphate => ADP + H+ + D-Tagatose 1,6-biphosphate in the cytosol. Phosphofructokinase (EC 2.7.1.11), encoded by BN1071_RS04225.
- D-Glycerate 2-phosphate <=> 3-Phospho-D-glycerate in the cytosol. Phosphoglycerate Mutase (EC 5.4.2.1, 5.4.2.11, 5.4.2.12), encoded by BN1071_RS00450.
- D-Glyceraldehyde + H2O + NAD+ <=> D-glycerate + 2 H+ + NADH in the cytosol. D-Glyceraldehyde:NAD+ Oxidoreductase Ec:1.2.1.3, encoded by BN1071_RS07445.